One subsystem of 4359 (SBRG/Pseudomonas_putida_GEMs), a genome-scale metabolic model of an organism or community that the file does not name: 2 reactions.
The model file names no subsystems; reactions are grouped by the subsystem or pathway that their identifiers have in BiGG, VMH, KEGG or MetaCyc, so a group may be only a fragment of its pathway.

Boundary reactions, cytosol, leaves the system: 5'-deoxyribose; S-Adenosyl-4-methylthio-2-oxobutanoate.

Subsystem: Intracellular demand